One subsystem of AGORA2 Bacillus atrophaeus UCMB 5137, a genome-scale metabolic model of Bacillus atrophaeus UCMB 5137, version 2.01: 12 reactions and 24 genes.

1. Lysine biosynthesis AAA pathway 2/AcetylCoA to Lysine
   N2-Acetyl-L-aminoadipyl-delta-phosphate + NADPH -> N2-Acetyl-L-aminoadipate semialdehyde + NADP+ + phosphate  (cytosol)
   Genes: WP_010788639.1 or D068_RS06600

2. Acetyl-L,L-diaminopimelate aminotransferase, EC 2.6.1.-
   2-Oxoglutarate + N6-Acetyl-LL-2,6-diaminoheptanedioate <-> N Acetyl L 2 amino 6 oxopimelate + L-glutamate  (cytosol)
   Genes: D068_RS05235 or WP_010788456.1

3. N2-(D-1-carboxylethyl)-L-lysine:NADP+ oxidoreductase (L-lysine-forming)
   H2O + Lysopine + NADP+ <-> H+ + L-lysine + NADPH + Pyruvate  (cytosol)
   Genes: D068_RS09515 or WP_010788364.1 or WP_010789141.1 or WP_073991399.1 or D068_RS07895

4. Lysine 2,3-aminomutase (EC 5.4.3.2)
   L-lysine <-> (3S)-3,6-Diaminohexanoate  (cytosol)
   Genes: WP_010788960.1 or D068_RS08305

5. lysine decarboxylase, EC 4.1.1.18
   H+ + L-lysine -> 1,5-Diaminopentane + CO2  (cytosol)
   Genes: WP_010788491.1 or D068_RS05550

6. D-2,6-Diaminohexanoic acid 5,6-aminomutase
   D-lysine <-> 2,5-Diaminohexanoate  (cytosol)
   Genes: WP_010788018.1

7. N-acetyl-L,L-diaminopimelate deacetylase irreversible
   H2O + N6-Acetyl-LL-2,6-diaminoheptanedioate -> LL-2,6-Diaminoheptanedioate + Acetate  (cytosol)
   Genes: WP_010789711.1 or D068_RS05325 or WP_010788465.1

8. diaminopimelate epimerase, EC 5.1.1.7
   LL-2,6-Diaminoheptanedioate <-> meso-2,6-Diaminoheptanedioate  (cytosol)
   Genes: WP_010789822.1 or D068_RS14860

9. diaminopimelate decarboxylase, EC 4.1.1.20
   meso-2,6-Diaminoheptanedioate + H+ -> CO2 + L-lysine  (cytosol)
   Genes: D068_RS09285 or WP_010789105.1

10. D-Lysine:2-oxocarboxylate aminotransferase
   2-Oxocarboxylate + D-lysine <-> 6-amino-2-oxohexanoic acid + D-Amino acid + H+  (cytosol)
   Genes: WP_003327785.1

11. L-2-Amino-6-oxopimelate conversion to 2,3,4,5-Tetrahydrodipicolinate (spontaneous)
   L-2-Amino-6-oxopimelate -> H2O + H+ + 2,3,4,5-Tetrahydrodipicolinate  (cytosol)

12. rxn01421
   2-oxoadipate(2-) + NAD+ + Ammonium <-> 2-aminomuconate(2-) + H2O + H+ + NADH  (cytosol)
   Genes: WP_010787580.1 or WP_010788084.1

Genes: WP_010788639.1, D068_RS06600, D068_RS05235, WP_010788456.1, D068_RS09515, WP_010788364.1, WP_010789141.1, WP_073991399.1, D068_RS07895, WP_010788018.1, WP_010789711.1, D068_RS05325, WP_010788465.1, D068_RS09285, WP_010789105.1, WP_010789822.1, D068_RS14860, WP_003327785.1, WP_010788960.1, D068_RS08305, WP_010788491.1, D068_RS05550, WP_010787580.1, WP_010788084.1

Subsystem: Lysine metabolism